Pyruvate metabolism in an organism or community that the file does not name
Subsystem of 2025-01-08_Scott_draft-model-from-KBase-MSP-gapfilled (C-CoMP-STC/GEM-mit1002), a genome-scale metabolic model of an organism or community that the file does not name. It holds 8 reactions and 9 genes.
The model file names no subsystems; reactions are grouped by the subsystem or pathway that their identifiers have in BiGG, VMH, KEGG or MetaCyc, so a group may be only a fragment of its pathway.

- Phosphate + Oxaloacetate + H+ <-> H2O + CO2 + Phosphoenolpyruvate in the cytosol. phosphate:oxaloacetate carboxy-lyase (adding phosphate;phosphoenolpyruvate-forming) (EC 4.1.1.31), encoded by 3379_gene.
- 2 Cytochrome c3+ + L-Lactate <-> Pyruvate + 2 H+ + 2 Cytochrome c2+ in the cytosol. (S)-Lactate:ferricytochrome-c 2-oxidoreductase (EC 1.1.2.3), encoded by 3221_gene and 3602_gene.
- H2O + ATP + Pyruvate -> Phosphate + AMP + Phosphoenolpyruvate + 3 H+ in the cytosol. ATP:pyruvate,water phosphotransferase (EC 2.7.9.2), encoded by 1741_gene.
- H2O + Acetylphosphate -> Phosphate + Acetate + H+ in the cytosol. Acetyl phosphate phosphohydrolase (EC 3.6.1.7), encoded by 272_gene.
- H2O + (R)-S-Lactoylglutathione -> GSH + H+ + D-Lactate in the cytosol. (R)-S-Lactoylglutathione hydrolase (EC 3.1.2.6), encoded by 2409_gene.
- H2O + Acetyl-CoA + Glyoxalate -> CoA + H+ + L-Malate in the cytosol. acetyl-CoA:glyoxylate C-acetyltransferase (thioester-hydrolysing, carboxymethyl-forming) (EC 2.3.3.9, 4.1.3.2), encoded by 2735_gene.
- NAD + L-Malate -> NADH + CO2 + Pyruvate in the cytosol. (S)-malate:NAD+ oxidoreductase (decarboxylating) (EC 1.1.1.38, 1.1.1.39), encoded by 439_gene.
- NADP + L-Malate -> NADPH + CO2 + Pyruvate in the cytosol. (S)-Malate:NADP+ oxidoreductase(oxaloacetate-decarboxylating) (EC 1.1.1.40), encoded by 3548_gene.

Genes: 1741_gene, 3379_gene, 3221_gene, 3602_gene, 439_gene, 272_gene, 3548_gene, 2409_gene, 2735_gene